Model Exported from COBRA Toolbox (emilpaulitz/PCM): Aminoacyl-tRNA biosynthesis
Organism: Arabidopsis thaliana
21 reactions and 15 genes.

reaction | equation | compartment | EC | gene rule | PMID
L-alanine:tRNA(Ala) ligase (AMP-forming) | Adenosine 5-triphosphate + L-Alanine + tRNA(Ala) -> Diphosphate, Pyrophosphate + Adenosine 5-monophosphate + L-Alanyl-tRNA | chloroplast | 6.1.1.7 | EMB1030 | -
L-Cysteine:tRNA(Cys) ligase (AMP-forming) | Adenosine 5-triphosphate + Cysteine + tRNA(Cys) <-> Diphosphate, Pyrophosphate + Adenosine 5-monophosphate + L-Cysteinyl-tRNA(Cys) | chloroplast | 6.1.1.16 | SYCO ARATH | -
L-Methionine:tRNAMet ligase (AMP-forming) | Adenosine 5-triphosphate + L-Methionine + tRNA(Met) <-> Diphosphate, Pyrophosphate + Adenosine 5-monophosphate + L-Methionyl-tRNA | chloroplast | 6.1.1.10 | OVA1 | -
L-Isoleucine:tRNA(Ile) ligase (AMP-forming) | Adenosine 5-triphosphate + L-Isoleucine + tRNA(Ile) <-> Diphosphate, Pyrophosphate + Adenosine 5-monophosphate + L-Isoleucyl-tRNA(Ile) | chloroplast | 6.1.1.5 | OVA2 | -
L-Valine:tRNAVal ligase (AMP-forming) | Adenosine 5-triphosphate + L-Valine + tRNA(Val) <-> Diphosphate, Pyrophosphate + Adenosine 5-monophosphate + L-Valyl-tRNA(Val) | chloroplast | 6.1.1.9 | EMB2247 | -
L-Tryptophan -tRNA(Trp) ligase (AMP-forming) | Adenosine 5-triphosphate + L-Tryptophan + tRNA(Trp) <-> Diphosphate, Pyrophosphate + Adenosine 5-monophosphate + L-Tryptophanyl-tRNA(Trp) | chloroplast | 6.1.1.2 | OVA4 | -
L-glutamine:tRNA(Gln) ligase (AMP-forming) | Adenosine 5-triphosphate + Glutamine + tRNA(Gln) <-> Diphosphate, Pyrophosphate + Adenosine 5-monophosphate + Glutaminyl-tRNA | chloroplast | 6.1.1.18 | - | -
L-histidine:tRNA(His) ligase (AMP-forming) | Adenosine 5-triphosphate + L-Histidine + tRNA(His) <-> Diphosphate, Pyrophosphate + Adenosine 5-monophosphate + L-Histidyl-tRNA(His) | chloroplast | 6.1.1.21 | - | -
L-leucine:tRNA(Leu) ligase (AMP-forming) | Adenosine 5-triphosphate + L-Leucine + tRNA(Leu) <-> Diphosphate, Pyrophosphate + Adenosine 5-monophosphate + L-Leucyl-tRNA | chloroplast | 6.1.1.4 | - | -
L-phenylalanine:tRNA(Ala) ligase (AMP-forming) | Adenosine 5-triphosphate + Phenylalanine + tRNA(Phe) <-> Diphosphate, Pyrophosphate + Adenosine 5-monophosphate + L-Phenylalanyl-tRNA(Phe) | chloroplast | 6.1.1.20 | - | -
L-threonine:tRNA(Thr) ligase (AMP-forming) | Adenosine 5-triphosphate + L-Threonine + tRNA(Thr) <-> Diphosphate, Pyrophosphate + Adenosine 5-monophosphate + L-Threonyl-tRNA(Thr) | chloroplast | 6.1.1.3 | - | -
L-arginine:tRNA(Arg) ligase (AMP-forming) | Adenosine 5-triphosphate + L-Arginine + tRNA(Arg) -> Diphosphate, Pyrophosphate + Adenosine 5-monophosphate + L-Arginyl-tRNA(Arg) | chloroplast | 6.1.1.19 | emb1027 | -
glycine:tRNA(Gly) ligase (AMP-forming) | Adenosine 5-triphosphate + Glycine + tRNA(Gly) -> Diphosphate, Pyrophosphate + Adenosine 5-monophosphate + Glycyl-tRNA(Gly) | chloroplast | 6.1.1.14 | EDD1 | -
L-serine:tRNA(Ser) ligase (AMP-forming) | Adenosine 5-triphosphate + Serine + tRNA(Ser) -> Diphosphate, Pyrophosphate + Adenosine 5-monophosphate + L-Seryl-tRNA(Ser) | chloroplast | 6.1.1.11 | SRS | -
L-lysine:tRNALys ligase (AMP-forming) | Adenosine 5-triphosphate + Lysine + tRNA(Lys) -> Diphosphate, Pyrophosphate + Adenosine 5-monophosphate + L-Lysyl-tRNA | chloroplast | 6.1.1.6 | OVA5 | -
L-asparagine:tRNA(Asn) ligase (AMP-forming) | Adenosine 5-triphosphate + L-Asparagine + tRNA(Asn) -> Diphosphate, Pyrophosphate + Adenosine 5-monophosphate + L-Asparaginyl-tRNA(Asn) | chloroplast | 6.1.1.22 | NS1 | -
L-aspartate:tRNA(Asp) ligase (AMP-forming) | Adenosine 5-triphosphate + Aspartate + tRNA(Asp) -> Diphosphate, Pyrophosphate + Adenosine 5-monophosphate + L-Aspartyl-tRNA(Asp) | chloroplast | 6.1.1.12, 6.1.1.23 | AT4G33760 | -
L-tyrosine:tRNA(Tyr) ligase (AMP-forming) | Adenosine 5-triphosphate + L-Tyrosine + tRNA(Tyr) -> Diphosphate, Pyrophosphate + Adenosine 5-monophosphate + L-Tyrosyl-tRNA(Tyr) | chloroplast | 6.1.1.1 | EMB2768 | -
L-proline:tRNA(Pro) ligase (AMP-forming) | Adenosine 5-triphosphate + L-Proline + tRNA(Pro) -> Diphosphate, Pyrophosphate + Adenosine 5-monophosphate + L-Prolyl-tRNA(Pro) | chloroplast | 6.1.1.15 | OVA6 | -
L-glutamate:tRNA(Gln) ligase (AMP-forming) | Adenosine 5-triphosphate + Glutamate + tRNA(Gln) -> Diphosphate, Pyrophosphate + Adenosine 5-monophosphate + L-Glutamyl-tRNA(Gln) | chloroplast | 6.1.1.24 | - | -
Glu-tRNA(Gln):L-glutamine amido-ligase (ADP-forming) | H2O, water + Adenosine 5-triphosphate + Glutamine + L-Glutamyl-tRNA(Gln) -> Adenosine 5-diphosphate + Orthophosphate + Glutamate + H+, proton + Glutaminyl-tRNA | chloroplast | 6.3.5.7 | AT3G25660 | -